Proteasome - Nocardioides sp. QY071
KEGG pathway nocq03050
Organism: Nocardioides sp. QY071 (Prokaryotes > Bacteria > Actinomycetota > Nocardioides)
Projected from a reference pathway through KEGG orthologs, so not all of it need apply to this organism.
Only part of this genome's gene assignments is listed here.
Class: Genetic Information Processing > Folding, sorting and degradation

[Genes]
  prcA (QI633_13245): proteasome alpha subunit [K03432; EC 3.4.25.1]
  prcB (QI633_13250): proteasome beta subunit [K03433; EC 3.4.25.1]
  arc (QI633_13350): proteasome-associated ATPase [K13527]
